Hyphomicrobium-nitrativorans (paromita98/RECONSTRUCTION-OF-GENOME-SCALE-METABOLIC-MODEL): pyruvate fermentation to propanoate II (acrylate pathway)
Organism: Hyphomicrobium nitrativorans
3 reactions and 1 gene.

1. lactoyl-CoA:propanoate CoA-transferase, EC 2.8.3.1
   Propionate + Lactoyl-CoA <=> H+ + L-Lactate + Propionyl-CoA  (cytosol)
   Genes: NC_022997_1_2224760_2223093
   KEGG R01449; MetaNetX MNXR106999

2. Acetyl-CoA:propanoate CoA-transferase, EC 2.8.3.1
   Acetyl-CoA + Propionate <=> Acetate + Propionyl-CoA  (cytosol)
   Genes: NC_022997_1_2224760_2223093
   KEGG R00928; MetaNetX MNXR106755

3. rxn03798, EC 2.8.3.1
   Acetate + Lactoyl-CoA <=> H+ + L-Lactate + Acetyl-CoA  (cytosol)
   Genes: NC_022997_1_2224760_2223093
   KEGG R05508; MetaNetX MNXR109644